Organism: Homo sapiens
Category: Metabolite Pathway / Metabolic

Summary:
A triglyceride (TG, triacylglycerol, TAG, or triacylglyceride) is an ester derived from glycerol and three fatty acids. Triglycerides are the main constituents of body fat in humans and other animals, as well as vegetable fat. They are also present in the blood to enable the bidirectional transference of adipose fat and blood glucose from the liver, and are a major component of human skin oils. (Wikipedia) De novo biosynthesis of triglycerides is also known as the phosphatidic acid pathway, and it is mainly associated with the liver and adipose tissue. All membrane-localized enzymes are coloured dark green in the image. First, dihydroxyacetone phosphate (or glycerone phosphate) from glycolysis is used by the cytosolic enzyme glycerol-3-phosphate dehydrogenase [NAD(+)] to synthesize sn-glycerol 3-phosphate. Second, the mitochondrial outer membrane enzyme glycerol-3-phosphate acyltransferase esterifies an acyl-group to the sn-1 position of sn-glycerol 3-phosphate to form 1-acyl-sn-glycerol 3-phosphate (lysophosphatidic acid or LPA). The next three steps are localized to the endoplasmic reticulum membrane. The enzyme 1-acyl-sn-glycerol-3-phosphate acyltransferase converts LPA into phosphatidic acid (1,2-diacyl-sn-glycerol 3-phosphate) by esterifying an acyl-group to the sn-2 position of the glycerol backbone. Next, magnesium-dependent phosphatidate phosphatase catalyzes the conversion of phosphatidic acid into diacylglycerol. Last, the enzyme diacylglycerol O-acyltransferase synthesizes triacylglycerol from diacylglycerol and a fatty acyl-CoA.

Proteins:
Glycerol-3-phosphate acyltransferase 1, mitochondrial (GPAM, Q9HCL2); Glycerol-3-phosphate dehydrogenase [NAD(+)], cytoplasmic (GPD1, P21695); 1-acyl-sn-glycerol-3-phosphate acyltransferase alpha (AGPAT1, Q99943); Diacylglycerol O-acyltransferase 1 (DGAT1, O75907); Phosphatidate phosphatase LPIN1 (LPIN1, Q14693)

Metabolites:
Coenzyme A; DG(20:0/16:0/0:0); Dihydroxyacetone phosphate; Eicosanoyl-CoA; Glycerol 3-phosphate; Hydrogen Ion; LPA(20:0/0:0); NAD; NADH; Nervonoyl-CoA; PA(20:0/16:0); Palmityl-CoA; Phosphate; TG(20:0/16:0/24:1(15Z)); Water

Steps:
1. NADH + Dihydroxyacetone phosphate + Hydrogen Ion => NAD + Glycerol 3-phosphate; enzyme: Glycerol-3-phosphate dehydrogenase [NAD(+)], cytoplasmic (GPD1)
2. Eicosanoyl-CoA + Glycerol 3-phosphate => Coenzyme A + LPA(20:0/0:0); enzyme: Glycerol-3-phosphate acyltransferase 1, mitochondrial (GPAM)
3. LPA(20:0/0:0) + Palmityl-CoA => Coenzyme A + PA(20:0/16:0); enzyme: 1-acyl-sn-glycerol-3-phosphate acyltransferase alpha (AGPAT1)
4. Water + PA(20:0/16:0) => DG(20:0/16:0/0:0) + Phosphate; enzyme: Phosphatidate phosphatase LPIN1 (LPIN1)
5. DG(20:0/16:0/0:0) + Nervonoyl-CoA => Coenzyme A + TG(20:0/16:0/24:1(15Z)); enzyme: Diacylglycerol O-acyltransferase 1 (DGAT1)

Linked pathways:
Glycolysis via Dihydroxyacetone phosphate

References:
PMID 18238778, PMID 21873652, PMID 16214399, PMID 8944226, PMID 24549054, PMID 7772607, PMID 14702039, PMID 17974005

Pathway: De Novo Triacylglycerol Biosynthesis TG(20:0/16:0/24:1(15Z)) (SMP0018919, PW019794)